Cysteine and methionine metabolism in Acinetobacter baumannii (strain ATCC 17978 / NCDC KC 755)
Subsystem of Path2Models BMID000000141478, a genome-scale metabolic model of Acinetobacter baumannii (strain ATCC 17978 / NCDC KC 755). It holds 36 reactions and 45 genes.
The model assigns no subsystems; reactions are grouped by the KEGG pathway of their KEGG reaction, so a group may be only a fragment of its pathway. Arrows are two-way because the pipeline did not curate directions.

- ATP + L-aspartate(1-) <=> 4-phosphonato-L-aspartic acid(2-) + ADP in the intracellular. ATP:L-aspartate 4-phosphotransferase (EC 2.7.2.4), encoded by A1S_1142 or MetaCyc_GI0Q_1130_MONOMER.
- H(+) + 4-phosphonato-L-aspartic acid(2-) + NADPH <=> L-aspartate 4-semialdehyde + NADP(+) + phosphate in the intracellular. L-Aspartate-4-semialdehyde:NADP+ oxidoreductase (phosphorylating) (EC 1.2.1.11), encoded by A1S_0427 or MetaCyc_GI0Q_415_MONOMER.
- H(+) + NADH(2-) + L-aspartate 4-semialdehyde <=> L-homoserine zwitterion + NAD(+) in the intracellular. L-Homoserine:NAD+ oxidoreductase (EC 1.1.1.3), encoded by A1S_0239 or A1S_1711.
- H(+) + L-aspartate 4-semialdehyde + NADPH <=> L-homoserine zwitterion + NADP(+) in the intracellular. L-homoserine:NADP+ oxidoreductase (EC 1.1.1.3), encoded by A1S_0239 or A1S_1711 or MetaCyc_GI0Q_1699_MONOMER or MetaCyc_GI0Q_233_MONOMER.
- CoA + O-acetyl-L-homoserine zwitterion <=> acetyl-CoA(4-) + L-homoserine zwitterion in the intracellular. Acetyl-CoA:L-homoserine O-acetyltransferase (EC 2.3.1.31), encoded by A1S_0471 or MetaCyc_GI0Q_459_MONOMER.
- CoA + O-acetyl-L-serine zwitterion <=> acetyl-CoA(4-) + L-serine in the intracellular. acetyl-CoA:L-serine O-acetyltransferase (EC 2.3.1.30), encoded by A1S_1407 or A1S_1463 or MetaCyc_GI0Q_1395_MONOMER or MetaCyc_GI0Q_1451_MONOMER.
- 2-aminoacrylic acid + H2O <=> L-serine in the intracellular. L-Serine hydro-lyase (EC 4.3.1.17), encoded by A1S_1334.
- H2O + L-cystathionine dizwitterion <=> homocysteine zwitterion + L-serine in the intracellular. L-serine hydro-lyase (adding homocysteine; L-cystathionine-forming) (EC 4.2.1.22), encoded by MetaCyc_GI0Q_562_MONOMER.
- O-succinyl-L-homoserinate(1-) + hydrogen sulfide <=> homocysteine zwitterion + succinate(2-) in the intracellular. O4-succinyl-L-homoserine:hydrogen sulfide S-(3-amino-3-carboxypropyl)transferase (EC 2.5.1.-, 2.5.1.48, 4.2.99.9), encoded by A1S_1683 or MetaCyc_GI0Q_1671_MONOMER or MetaCyc_GI0Q_3213_MONOMER.
- L-methionine zwitterion + (6S)-5,6,7,8-tetrahydrofolate <=> homocysteine zwitterion + 5-methyltetrahydrofolate(2-) in the intracellular. 5-Methyltetrahydrofolate:L-homocysteine S-methyltransferase (EC 2.1.1.13, 2.1.1.14), encoded by A1S_0971 or A1S_0737 or MetaCyc_GI0Q_959_MONOMER.
- H2O + L-cystathionine dizwitterion <=> homocysteine zwitterion + NH4(+) + pyruvate in the intracellular. L-cystathionine L-homocysteine-lyase (deaminating; pyruvate-forming) (EC 4.4.1.8), encoded by A1S_3083 or MetaCyc_GI0Q_3076_MONOMER.
- homocysteine zwitterion + 5-methyltetrahydropteroyltri-L-glutamate(4-) <=> tetrahydropteroyltri-L-glutamate(4-) + L-methionine zwitterion in the intracellular. 5-Methyltetrahydropteroyltri-L-glutamate:L-homocysteine S-methyltransferase (EC 2.1.1.14), encoded by A1S_0737 or A1S_0971 or MetaCyc_GI0Q_727_MONOMER.
- 4-methylthio-2-oxobutanoate + L-glutamate <=> 2-oxoglutarate + L-methionine zwitterion in the intracellular. R07396 (EC 2.6.1.2, 2.6.1.42, 2.6.1.5, 2.6.1.57, 2.6.1.6, 2.6.1.73), encoded by A1S_0071.
- 2-oxoglutarate + L-cysteate(1-) <=> 3-sulfonatopyruvate(2-) + L-glutamate in the intracellular. L-cysteate:2-oxoglutarate aminotransferase (EC 2.6.1.1), encoded by A1S_2508.
- 2-oxoglutarate + 3-sulfino-L-alanine <=> 3-sulfinyl-pyruvate + L-glutamate in the intracellular. 3-sulfino-L-alanine:2-oxoglutarate aminotransferase (EC 2.6.1.-, 2.6.1.1), encoded by A1S_2508.
- 2-oxoglutarate + L-cysteine zwitterion <=> 3-mercaptopyruvate + L-glutamate in the intracellular. L-Cysteine:2-oxoglutarate aminotransferase (EC 2.6.1.1, 2.6.1.3), encoded by A1S_2508.
- pyruvate + trioxidosulfanidosulfate(1-) <=> 3-mercaptopyruvate + HSO(3)(-) in the intracellular. 3-Mercaptopyruvate:cyanide sulfurtransferase (EC 2.8.1.2), encoded by A1S_3379.
- 2-oxoglutarate + L-cysteine zwitterion <=> 3-mercaptopyruvate + glutamate(1-) in the intracellular. L-cysteine:2-oxoglutarate aminotransferase (EC 2.6.1.1), encoded by A1S_2508.
- H(+) + thioredoxin + trioxidosulfanidosulfate(1-) + O-acetyl-L-homoserine zwitterion <=> homocysteine zwitterion + thioredoxin disulfide + acetate + HSO(3)(-) in the intracellular. O-acetyl-L-homoserine acetate-lyase (L-homocysteine forming) (EC 2.5.1.49), encoded by A1S_3222.
- acetate + L-cysteine zwitterion <=> O-acetyl-L-serine zwitterion + hydrogen sulfide in the intracellular. O3-acetyl-L-serine:hydrogen-sulfide 2-amino-2-carboxyethyltransferase (EC 2.5.1.47, 2.5.1.49, 2.5.1.65, 4.2.99.8), encoded by A1S_0177 or A1S_0575 or MetaCyc_GI0Q_562_MONOMER.
- H(+) + S-sulfo-L-cysteine + acetate <=> trioxidosulfanidosulfate(1-) + O-acetyl-L-serine zwitterion in the intracellular. O3-Acetyl-L-serine acetate-lyase (adding hydrogen sulfide) (EC 2.5.1.47, 2.5.1.48), encoded by A1S_0575 or MetaCyc_GI0Q_562_MONOMER.
- H2O + D-cysteine zwitterion <=> H(+) + NH4(+) + pyruvate + hydrogen sulfide in the intracellular. D-cysteine sulfide-lyase (deaminating; pyruvate-forming) (EC 4.4.1.15), encoded by A1S_0773 or MetaCyc_GI0Q_763_MONOMER.
- H2O + L-cysteine zwitterion <=> H(+) + NH4(+) + pyruvate + hydrogen sulfide in the intracellular. L-Cysteine hydrogen-sulfide-lyase (deaminating; pyruvate-forming) (EC 4.1.99.1, 4.4.1.1, 4.4.1.8), encoded by A1S_3083.
- O-acetyl-L-homoserine zwitterion + hydrogen sulfide <=> homocysteine zwitterion + acetate in the intracellular. O-acetyl-L-homoserine:hydrogen sulfide S-(3-amino-3-carboxypropyl)transferase (EC 2.5.1.49, 4.2.99.10, 4.2.99.8), encoded by A1S_3222 or MetaCyc_GI0Q_3213_MONOMER.
- S-adenosyl-L-homocysteine + H2O <=> homocysteine zwitterion + adenosine in the intracellular. S-Adenosyl-L-homocysteine hydrolase (EC 3.3.1.1), encoded by A1S_2334 or MetaCyc_GI0Q_2322_MONOMER.
- H(+) + S-adenosyl-L-homocysteine + L-methionine zwitterion <=> homocysteine zwitterion + S-adenosyl-L-methionine in the intracellular. S-Adenosyl-L-methionine:L-homocysteine S-methyltransferase (EC 2.1.1.-, 2.1.1.10), encoded by A1S_0737 or A1S_0971 or MetaCyc_GI0Q_910_MONOMER.
- H2O + ATP + L-methionine zwitterion <=> diphosphate(3-) + S-adenosyl-L-methionine + phosphate in the intracellular. ATP:L-methionine S-adenosyltransferase (EC 2.5.1.6), encoded by A1S_1519 or MetaCyc_GI0Q_1507_MONOMER.
- H(+) + a DNA 5-methylcytosine + S-adenosyl-L-homocysteine <=> DNA-Cytosines + S-adenosyl-L-methionine in the intracellular. S-Adenosyl-L-methionine:DNA (cytosine-5-)-methyltransferase (EC 2.1.1.37), encoded by A1S_1146 or A1S_2036 or MetaCyc_GI0Q_2024_MONOMER.
- homocysteine zwitterion + betaine <=> N,N-dimethylglycine zwitterion + L-methionine zwitterion in the intracellular. Trimethylaminoacetate:L-homosysteine S-methyltransferase (EC 2.1.1.5), encoded by A1S_0737 or A1S_0971.
- H2O + dioxygen + L-methionine zwitterion <=> NH4(+) + hydrogen peroxide + 4-methylthio-2-oxobutanoate in the intracellular. L-Methionine:oxygen oxidoreductase (deaminating) (EC 1.4.3.2), encoded by A1S_0071.
- H2O + L-cystine zwitterion <=> NH4(+) + pyruvate + 3-disulfanyl-L-alanine zwitterion in the intracellular. L-Cystine L-Cysteine-lyase (deaminating) (EC 4.4.1.1, 4.4.1.8), encoded by A1S_3083.
- H2O + L-cystathionine dizwitterion <=> NH4(+) + 2-oxobutanoate + L-cysteine zwitterion in the intracellular. L-cystathionine cysteine-lyase (deaminating; 2-oxobutanoate-forming) (EC 4.4.1.1), encoded by MetaCyc_GI0Q_562_MONOMER.
- H(+) + succinate(2-) + L-cystathionine dizwitterion <=> L-cysteine zwitterion + O-succinyl-L-homoserinate(1-) in the intracellular. O-Succinyl-L-homoserine succinate-lyase (adding cysteine) (EC 2.5.1.48, 4.2.99.9), encoded by MetaCyc_GI0Q_3076_MONOMER.
- homocysteine zwitterion + (S)-4,5-dihydroxypentane-2,3-dione <=> S-(5-deoxy-D-ribos-5-yl)-L-homocysteine zwitterion in the intracellular. S-(5-deoxy-D-ribos-5-yl)-L-homocysteine homocysteine-lyase [(4S)-4,5-dihydroxypentan-2,3-dione-forming] (EC 4.4.1.21), no gene assigned.
- adenine + S-(5-deoxy-D-ribos-5-yl)-L-homocysteine zwitterion <=> S-adenosyl-L-homocysteine + H2O in the intracellular. S-Adenosyl-L-homocysteine homocysteinylribohydrolase (EC 3.2.2.9), encoded by A1S_0024 or A1S_0781 or MetaCyc_GI0Q_23_MONOMER or MetaCyc_GI0Q_771_MONOMER.
- adenine + 5-S-methyl-5-thio-alpha-D-ribofuranose <=> 5'-S-methyl-5'-thioadenosine + H2O in the intracellular. Methylthioadenosine methylthioribohydrolase (EC 3.2.2.16, 3.2.2.9), encoded by A1S_0024 or A1S_0781 or MetaCyc_GI0Q_23_MONOMER or MetaCyc_GI0Q_771_MONOMER.